Fatty Acid Degradation in Bacteroides sp. CAG:144
Subsystem of 1262736.0 (lanl/friendlyNets), a genome-scale metabolic model of Bacteroides sp. CAG:144. It holds 8 reactions and 1 gene.
The model file names no subsystems; reactions are grouped by the subsystem or pathway that their identifiers have in BiGG, VMH, KEGG or MetaCyc, so a group may be only a fragment of its pathway.

reaction | equation | compartment | EC | gene rule | PMID
rxn02679_c0: Octanoyl-CoA:oxygen 2-oxidoreductase | FAD + Octanoyl-CoA + H+ ⇌ FADH2 + (2E)-Octenoyl-CoA | cytosol | 1.3.3.6, 1.3.99.-, 1.3.99.13 | CDA22647.1 | -
rxn02720_c0: Lauroyl-CoA:(acceptor) 2,3-oxidoreductase | Lauroyl-CoA + FAD + H+ ⇌ (2E)-Dodecenoyl-CoA + FADH2 | cytosol | 1.3.3.6, 1.3.99.-, 1.3.99.13 | CDA22647.1 | -
rxn03253_c0: Decanoyl-CoA:(acceptor) 2,3-oxidoreductase | Decanoyl-CoA + FAD + H+ ⇌ (2E)-Decenoyl-CoA + FADH2 | cytosol | 1.3.3.6, 1.3.99.-, 1.3.99.13 | CDA22647.1 | -
rxn01802_c0: Glutaryl-CoA:(acceptor) 2,3-oxidoreductase (decarboxylating) | Glutaryl-CoA + FAD + H+ → Crotonyl-CoA + CO2 + FADH2 | cytosol | 1.3.99.7 | CDA22647.1 | -
rxn00872_c0: Butanoyl-CoA:oxygen 2-oxidoreductase | Crotonyl-CoA + FADH2 → Butyryl-CoA + FAD + H+ | cytosol | 1.3.3.6, 1.3.8.1, 1.3.99.- | CDA22647.1 | -
rxn02803_c0: Tetradecanoyl-CoA:(acceptor) 2,3-oxidoreductase | FAD + H+ + Myristoyl-CoA ⇌ (2E)-Tetradecenoyl-CoA + FADH2 | cytosol | 1.3.3.6, 1.3.99.-, 1.3.99.13 | CDA22647.1 | -
rxn00946_c0: Palmitoyl-CoA:oxygen 2-oxidoreductase | FAD + H+ + Palmitoyl-CoA ⇌ (2E)-Hexadecenoyl-CoA + FADH2 | cytosol | 1.3.3.6, 1.3.8.9, 1.3.99.- | CDA22647.1 | -
rxn03251_c0: Hexanoyl-CoA:(acceptor) 2,3-oxidoreductase | Hexanoyl-CoA + FAD + H+ ⇌ (2E)-Hexenoyl-CoA + FADH2 | cytosol | 1.3.3.6, 1.3.8.1, 1.3.99.- | CDA22647.1 | -